AGORA2 Helicobacter pylori R037c: N-glycan degradation
Organism: Helicobacter pylori R037c
3 reactions and 3 genes.
Reactions are grouped by the subsystem they have in other AGORA2 strains.

1. CMP-N-acetylneuraminate:alpha-N-acetylneuraminyl-2,3-beta-D-galactoside alpha-2,8-N-acetylneuraminyltransferase
   CMP-N-acetyl-beta-neuraminate(2-) + alpha-N-acetylneuraminosyl-(2->3)-beta-D-galactosyl-(1->4)-beta-D-glucosylceramide(1-) <-> CMP + GD3 + H+  (cytoplasm)
   Genes: OUK_RS07925

2. CMP-N-acetylneuraminate:alpha-N-acetylneuraminyl-2,3-beta-D-galactoside alpha-2,8-N-acetylneuraminyltransferase
   alpha-N-Acetylneuraminyl-2,3-beta-D-galactosyl-R + CMP-N-acetyl-beta-neuraminate(2-) <-> alpha-N-Acetylneuraminyl-2,8-alpha-N-acetylneuraminyl-2,3-beta-D- galactosyl-R + CMP + H+  (cytoplasm)
   Genes: OUK_RS07925

3. UDP-alpha-D-galactose:D-galactosyl-(1->4)-beta-D-glucosyl-R 3-beta-galactosyltransferase
   D-Galactosyl-1,4-beta-D-glucosyl-R + UDP-D-galactose(2-) <-> D-Galactosyl-1,3-beta-D-galactosyl-1,4-beta-D-glucosyl-R + H+ + UDP  (cytoplasm)
   Genes: OUK_RS07640 or WP_001142230.1

Genes: OUK_RS07925, OUK_RS07640, WP_001142230.1